Path2Models BMID000000142055: Purine metabolism
Organism: Pseudomonas denitrificans ATCC 13867
86 reactions and 70 genes.
The model assigns no subsystems; reactions are grouped by the KEGG pathway of their KEGG reaction, so a group may be only a fragment of its pathway. Arrows are two-way because the pipeline did not curate directions.

reaction | equation | compartment | EC | gene rule | PMID
MNXR4545_i: ATP:pyruvate 2-O-phosphotransferase | pyruvate + ATP <=> H(+) + ADP + phosphoenolpyruvate | intracellular | 2.7.1.40 | H681_09485 or H681_20345 or H681_18900 or H681_10635 | -
MNXR59149_i: GTP:pyruvate 2-O-phosphotransferase | H(+) + pyruvate + GTP <=> H(+) + GDP(2-) + phosphoenolpyruvate | intracellular | 2.7.1.40 | H681_09485 or H681_20345 or H681_18900 | -
MNXR55888_i: 2'-Deoxyguanosine 5'-diphosphate:oxidized-thioredoxin 2'-oxidoreductase | thioredoxin + GDP(2-) <=> thioredoxin disulfide + H2O + dGDP | intracellular | 1.17.4.1 | H681_01015 or H681_09365 or H681_09370 | -
MNXR55214_i: ATP:dGMP phosphotransferase | dGDP + ADP <=> ATP + dGMP(2-) | intracellular | 2.7.4.12, 2.7.4.8 | H681_24235 | -
MNXR3881_i: 2'-Deoxyguanosine 5'-monophosphate phosphohydrolase | H2O + dGMP(2-) <=> 2'-deoxyguanosine + phosphate | intracellular | 3.1.3.2, 3.1.3.31, 3.1.3.5, 3.1.3.6, 3.6.1.11 | H681_07710 or H681_10525 | -
MNXR3905_i: dGTP triphosphohydrolase | H2O + dGTP(3-) <=> H(+) + triphosphate(4-) + 2'-deoxyguanosine | intracellular | 3.1.5.1 | H681_16410 | -
MNXR1527_i: ATP:deoxyguanosine 5'-phosphotransferase | H(+) + dGMP(2-) + ADP <=> ATP + 2'-deoxyguanosine | intracellular | 2.7.1.113, 2.7.1.74 | H681_07710 or H681_10525 | -
MNXR3894_i: 2'-Deoxyguanosine 5'-triphosphate diphosphohydrolase | H2O + dGTP(3-) <=> H(+) + diphosphate(3-) + dGMP(2-) | intracellular | 3.5.4.25, 3.6.1.-, 3.6.1.19, 3.6.1.23, 3.6.1.55, 3.6.1.56 | H681_01755 | -
MNXR55597_i: 5-phosphoribosylamine:diphosphate phospho-alpha-D-ribosyltransferase (glutamate-amidating) | H2O + L-glutamine zwitterion + 5-phosphoribosyl diphosphate <=> diphosphate(3-) + 5-phosphonato-D-ribosylaminium(1-) + L-glutamate | intracellular | 2.4.2.14 | H681_16650 | -
MNXR32727_i: Xanthosine-5'-phosphate:L-glutamine amido-ligase (AMP-forming) | H2O + 5'-xanthylate(2-) + ATP + L-glutamine zwitterion <=> 2 H(+) + diphosphate(3-) + GMP(3-) + AMP + L-glutamate | intracellular | 6.3.4.1, 6.3.5.2 | H681_18770 | -
MNXR55855_i: 5'-Phosphoribosylformylglycinamide:L-glutamine amido-ligase (ADP-forming) | H2O + ATP + L-glutamine zwitterion + N(2)-formyl-N(1)-(5-phospho-D-ribosyl)glycinamide(2-) <=> H(+) + 2-(Formamido)-N1-(5-prime-phosphoribosyl)acetamidine + ADP + L-glutamate + phosphate | intracellular | 6.3.5.3 | H681_18750 | -
MNXR55853_i: 2-(Formamido)-N1-(5-phosphoribosyl)acetamidine cyclo-ligase (ADP-forming) | H(+) + ATP + 2-(Formamido)-N1-(5-prime-phosphoribosyl)acetamidine <=> H(+) + 5-amino-1-(5-phosphonato-D-ribosyl)imidazol-3-ium + ADP + phosphate | intracellular | 6.3.3.1 | H681_17930 | -
MNXR590_i: 5-amino-1-(5-phospho-D-ribosyl)imidazole:carbon-dioxide ligase (ADP-forming) | 2 H(+) + 5-carboxylatoamino-1-(5-O-phosphonato-D-ribosyl)imidazole(3-) + ADP + phosphate <=> ATP + 5-amino-1-(5-phosphonato-D-ribosyl)imidazol-3-ium + bicarbonate | intracellular | 6.3.4.18 | H681_24455 | -
MNXR2788_i: Xanthosine-5'-phosphate:ammonia ligase (AMP-forming) | 2 H(+) + diphosphate(3-) + GMP(3-) + AMP <=> NH4(+) + 5'-xanthylate(2-) + ATP | intracellular | 6.3.4.1, 6.3.5.2 | H681_18770 | -
MNXR59879_i: Ureidoglycine aminohydrolase | H2O + (S)-2-ureidoglycine <=> NH4(+) + (-)-ureidoglycolate | intracellular | 3.5.3.-, 3.5.3.9 | H681_09310 | -
MNXR1403_i: Deoxyadenosine aminohydrolase | H(+) + H2O + 2'-deoxyadenosine <=> NH4(+) + 2'-deoxyinosine | intracellular | 3.5.4.17, 3.5.4.4 | H681_01170 | -
MNXR466_i: Adenosine aminohydrolase | H(+) + H2O + adenosine <=> NH4(+) + inosine | intracellular | 3.5.4.4 | H681_01170 | -
MNXR3873_i: Inosine 5'-monophosphate phosphohydrolase | inosine + phosphate <=> IMP(2-) + H2O | intracellular | 3.1.3.1, 3.1.3.31, 3.1.3.5 | H681_07710 or H681_10525 | -
MNXR54990_i: IMP:L-aspartate ligase (GDP-forming) | H(+) + IMP(2-) + L-aspartate(1-) + GTP <=> 2 H(+) + GDP(2-) + N(6)-(1,2-dicarboxylatoethyl)-AMP(4-) + phosphate | intracellular | 6.3.4.4 | H681_22115 | -
MNXR514_i: N6-(1,2-dicarboxyethyl)AMP AMP-lyase (fumarate-forming) | AMP + fumarate(2-) <=> N(6)-(1,2-dicarboxylatoethyl)-AMP(4-) | intracellular | 4.3.2.2 | H681_13715 | -
MNXR55568_i: ATP:GMP phosphotransferase | H(+) + GMP(3-) + ATP <=> GDP(2-) + ADP | intracellular | 2.7.4.8 | H681_24235 | -
MNXR59154_i: polyribonucleotide:phosphate guanylyltransferase | A 3'-phosphopolynucleotide + phosphate <=> GDP(2-) + A 3'-phosphopolynucleotide | intracellular | 2.7.7.8 | H681_21040 | -
MNXR59152_i: polyribonucleotide:phosphate adenylyltransferase | A 3'-phosphopolynucleotide + phosphate <=> A 3'-phosphopolynucleotide + ADP | intracellular | 2.7.7.8 | H681_21040 | -
MNXR59150_i: ATP:polynucleotide adenylyltransferase | ATP + A 3'-phosphopolynucleotide <=> diphosphate(3-) + A 3'-phosphopolynucleotide | intracellular | 2.7.7.19, 2.7.7.48, 2.7.7.6 | H681_02740 or H681_02745 or H681_02900 or H681_24240 | -
MNXR59156_i: GTP:RNA guanylyltransferase (DNA-directed) | A 3'-phosphopolynucleotide + GTP <=> diphosphate(3-) + A 3'-phosphopolynucleotide | intracellular | 2.7.7.48, 2.7.7.6 | H681_02740 or H681_02745 or H681_02900 or H681_24240 | -
MNXR485_i: ATP diphosphate-lyase (cyclizing; 3',5'-cyclic-AMP-forming) | ATP <=> diphosphate(3-) + 3',5'-cyclic AMP(1-) | intracellular | 4.6.1.1 | H681_23945 | -
MNXR14582_i: Deoxyadenosine 5'-triphosphate:DNA deoxynucleotidyltransferase (DNA-directed) | diphosphate(3-) + DNA <=> dATP + DNA | intracellular | 2.7.7.7 | H681_00010 or H681_01035 or H681_03365 or H681_07635 or H681_10855 or H681_15260 or H681_16015 or H681_17360 or H681_19045 | -
MNXR4645_i: 2'-Deoxyadenosine 5'-triphosphate:oxydized-thioredoxin 2'-oxidoreductase | thioredoxin + ATP <=> thioredoxin disulfide + H2O + dATP | intracellular | 1.17.4.2 | H681_21625 | -
MNXR55765_i: ATP:dADP phosphotransferase | ATP + dADP <=> dATP + ADP | intracellular | 2.7.4.6 | H681_18900 or H681_09485 or H681_20345 | -
MNXR59224_i: dATP:pyruvate 2-O-phosphotransferase | pyruvate + dATP <=> H(+) + dADP + phosphoenolpyruvate | intracellular | 2.7.1.40 | H681_09485 or H681_20345 or H681_18900 | -
MNXR55886_i: 2'-Deoxyadenosine 5'-diphosphate:oxidized-thioredoxin 2'-oxidoreductase | thioredoxin + ADP <=> thioredoxin disulfide + H2O + dADP | intracellular | 1.17.4.1 | H681_01015 or H681_09365 or H681_09370 | -
MNXR55198_i: ATP:dAMP phosphotransferase | dADP + ADP <=> ATP + dAMP | intracellular | 2.7.4.11, 2.7.4.3 | H681_18400 | -
MNXR3879_i: 2'-Deoxyadenosine 5'-monophosphate phosphohydrolase | H2O + dAMP <=> 2'-deoxyadenosine + phosphate | intracellular | 3.1.3.5 | H681_07710 or H681_10525 | -
MNXR1405_i: ATP:deoxyadenosine 5'-phosphotransferase | H(+) + dAMP + ADP <=> ATP + 2'-deoxyadenosine | intracellular | 2.7.1.74, 2.7.1.76 | H681_07710 or H681_10525 | -
MNXR4647_i: 2'-Deoxyguanosine 5'-triphosphate:oxydized-thioredoxin 2'-oxidoreductase | thioredoxin + GTP <=> thioredoxin disulfide + H2O + dGTP(3-) | intracellular | 1.17.4.2 | H681_21625 | -
MNXR55762_i: ATP:dGDP phosphotransferase | H(+) + ATP + dGDP <=> dGTP(3-) + ADP | intracellular | 2.7.4.6 | H681_18900 or H681_09485 or H681_20345 | -
MNXR14583_i: Deoxyguanosine 5'-triphosphate:DNA deoxynucleotidyltransferase (DNA-directed) | diphosphate(3-) + DNA <=> dGTP(3-) + DNA | intracellular | 2.7.7.7 | H681_00010 or H681_01035 or H681_03365 or H681_07635 or H681_10855 or H681_15260 or H681_16015 or H681_17360 or H681_19045 | -
MNXR59293_i: dGTP:pyruvate 2-O-phosphotransferase | pyruvate + dGTP(3-) <=> H(+) + dGDP + phosphoenolpyruvate | intracellular | 2.7.1.40 | H681_09485 or H681_20345 or H681_18900 | -
MNXR54984_i: AMP:diphosphate phospho-D-ribosyltransferase | adenine + 5-phosphoribosyl diphosphate <=> diphosphate(3-) + AMP | intracellular | 2.4.2.7, 2.4.2.8 | H681_15205 | -
MNXR55640_i: IMP:diphosphate phospho-D-ribosyltransferase | hypoxanthine + 5-phosphoribosyl diphosphate <=> diphosphate(3-) + IMP(2-) | intracellular | 2.4.2.8 | H681_20245 | -
MNXR3100_i: IMP:NAD+ oxidoreductase | H(+) + NADH(2-) + 5'-xanthylate(2-) <=> IMP(2-) + H2O + NAD(+) | intracellular | 1.1.1.205 | H681_18775 | -
MNXR3904_i: Inosine 5'-triphosphate pyrophosphohydrolase | H2O + ITP(3-) <=> H(+) + diphosphate(3-) + IMP(2-) | intracellular | 3.6.1.-, 3.6.1.19, 3.6.1.8 | H681_07915 or H681_01755 | -
MNXR3099_i: IMP 1,2-hydrolase (decyclizing) | IMP(2-) + H2O <=> 5-formamido-1-(5-phospho-D-ribosyl)imidazole-4-carboxamide(2-) | intracellular | 2.1.2.3, 3.5.4.10 | H681_21725 | -
MNXR588_i: 10-Formyltetrahydrofolate:5'-phosphoribosyl-5-amino-4-imidazolecarboxamide formyltransferase | 10-formyltetrahydrofolate(2-) + 5-amino-1-(5-phospho-D-ribosyl)imidazole-4-carboxamide(2-) <=> 5-formamido-1-(5-phospho-D-ribosyl)imidazole-4-carboxamide(2-) + (6S)-5,6,7,8-tetrahydrofolate | intracellular | 2.1.2.3 | H681_21725 or H681_17935 or H681_18710 | -
MNXR589_i: 5-formaminoimidazole-4-carboxamide-1-beta-D-ribofuranosyl 5'-monophosphate synthetase | ATP + 5-amino-1-(5-phospho-D-ribosyl)imidazole-4-carboxamide(2-) + formate <=> 5-formamido-1-(5-phospho-D-ribosyl)imidazole-4-carboxamide(2-) + ADP + phosphate | intracellular | 6.3.4.- | H681_21725 | -
MNXR2551_i: 10-Formyltetrahydrofolate:5'-phosphoribosylglycinamide formyltransferase | H(+) + N(2)-formyl-N(1)-(5-phospho-D-ribosyl)glycinamide(2-) + (6S)-5,6,7,8-tetrahydrofolate <=> 10-formyltetrahydrofolate(2-) + N(1)-(5-phospho-D-ribosyl)glycinamide(1-) | intracellular | 2.1.2.2 | H681_17935 or H681_18710 or H681_21725 | -
MNXR4421_i: 5-Phospho-D-ribosylamine:glycine ligase (ADP-forming) | H(+) + N(1)-(5-phospho-D-ribosyl)glycinamide(1-) + ADP + phosphate <=> glycine + ATP + 5-phosphonato-D-ribosylaminium(1-) | intracellular | 6.3.4.13 | H681_21730 | -
MNXR56494_i: 5'-Inosinate phosphoribohydrolase | hypoxanthine + D-ribose 5-phosphate <=> IMP(2-) + H2O | intracellular | 3.2.2.12 | H681_20245 | -
MNXR56050_i: XMP:pyrophosphate phosphoribosyltransferase | 9H-xanthine + 5-phosphoribosyl diphosphate <=> diphosphate(3-) + 5'-xanthylate(2-) | intracellular | 2.4.2.22, 2.4.2.8 | H681_20245 or H681_24085 | -
MNXR55611_i: GMP:diphosphate 5-phospho-alpha-D-ribosyltransferase | guanine + 5-phosphoribosyl diphosphate <=> diphosphate(3-) + GMP(3-) | intracellular | 2.4.2.22, 2.4.2.7, 2.4.2.8 | H681_20245 or H681_24085 or H681_15205 | -
MNXR3882_i: Guanosine 5'-monophosphate phosphohydrolase | guanosine + phosphate <=> GMP(3-) + H2O | intracellular | 3.1.3.1, 3.1.3.2, 3.1.3.25, 3.1.3.31, 3.1.3.5, 3.1.3.6, 3.6.1.11 | H681_07710 or H681_10525 | -
MNXR3897_i: GTP diphosphohydrolase (diphosphate-forming) | H2O + GTP <=> H(+) + diphosphate(3-) + GMP(3-) | intracellular | 3.5.4.25, 3.6.1.19, 3.6.1.55, 3.6.1.8, 3.6.1.9 | H681_07915 or H681_01755 | -
MNXR4764_i: ATP:sulfate adenylyltransferase | H(+) + ATP + sulfate <=> diphosphate(3-) + adenosine 5'-phosphosulfate | intracellular | 2.7.7.4 | H681_05475 or H681_05480 | -
MNXR513_i: ATP:adenylylsulfate 3'-phosphotransferase | H(+) + 3'-phosphoadenosine-5'-phosphosulfate + ADP <=> adenosine 5'-phosphosulfate + ATP | intracellular | 2.7.1.25 | H681_05480 or H681_21245 or H681_01595 | -
MNXR3896_i: XTP pyrophosphohydrolase | H(+) + diphosphate(3-) + 5'-xanthylate(2-) <=> XTP(3-) + H2O | intracellular | 3.6.1.-, 3.6.1.19 | H681_01755 | -
MNXR3901_i: ATP diphosphohydrolase (diphosphate-forming) | H2O + ATP <=> H(+) + diphosphate(3-) + AMP | intracellular | 3.6.1.8, 6.5.1.1, 6.5.1.3 | H681_07915 | -
MNXR55792_i: 2'-Deoxyinosine-5'-triphosphate pyrophosphohydrolase | dITP + H2O <=> H(+) + diphosphate(3-) + dIMP | intracellular | 3.6.1.-, 3.6.1.19 | H681_01755 | -
MNXR2843_i: GTP diphosphate-lyase (cyclizing; 3',5'-cyclic-GMP-forming) | diphosphate(3-) + 3',5'-cyclic GMP(1-) <=> GTP | intracellular | 4.6.1.1, 4.6.1.2 | H681_23945 | -
MNXR54985_i: 1-(5'-Phosphoribosyl)-5-amino-4-imidazolecarboxamide:pyrophosphate phosphoribosyltransferase | 5-phosphoribosyl diphosphate + 5-amino-4-imidazolecarboxyamide <=> diphosphate(3-) + 5-amino-1-(5-phospho-D-ribosyl)imidazole-4-carboxamide(2-) | intracellular | 2.4.2.7 | H681_15205 | -
MNXR515_i: 1-(5'-Phosphoribosyl)-5-amino-4-(N-succinocarboxamide)-imidazole AMP-lyase | (2S)-2-[5-amino-1-(5-O-phosphonato-beta-D-ribosyl)imidazole-4-carboxamido]succinate <=> 5-amino-1-(5-phospho-D-ribosyl)imidazole-4-carboxamide(2-) + fumarate(2-) | intracellular | 4.3.2.2 | H681_13715 | -
MNXR3872_i: Xanthosine 5'-phosphate phosphohydrolase | H2O + 5'-xanthylate(2-) <=> xanthosine + phosphate | intracellular | 3.1.3.5 | H681_07710 or H681_10525 | -
MNXR3054_i: hypoxanthine:NAD+ oxidoreductase | H2O + hypoxanthine + NAD(+) <=> H(+) + NADH(2-) + 9H-xanthine | intracellular | 1.1.1.204, 1.17.1.4 | H681_00920 or H681_15330 or H681_15335 | -
MNXR5348_i: xanthine:NAD+ oxidoreductase | H(+) + NADH(2-) + 7,9-dihydro-1H-purine-2,6,8(3H)-trione <=> 9H-xanthine + H2O + NAD(+) | intracellular | 1.1.1.204, 1.17.1.4 | H681_00920 or H681_15330 or H681_15335 | -
MNXR5351_i: Hypoxanthine:oxygen oxidoreductase | H2O + hypoxanthine + dioxygen <=> 9H-xanthine + hydrogen peroxide | intracellular | 1.17.1.4, 1.17.3.2, 1.2.3.11 | H681_00920 or H681_15330 or H681_15335 | -
MNXR5352_i: Xanthine:oxygen oxidoreductase | hydrogen peroxide + 7,9-dihydro-1H-purine-2,6,8(3H)-trione <=> 9H-xanthine + H2O + dioxygen | intracellular | 1.17.3.2 | H681_00920 or H681_15330 or H681_15335 | -
MNXR55757_i: ATP:GDP phosphotransferase | H(+) + GTP + ADP <=> ATP + GDP(2-) | intracellular | 2.7.4.6, 2.7.4.8 | H681_18900 or H681_09485 or H681_20345 | -
MNXR5297_i: Urea amidohydrolase | 2 H(+) + urea + H2O <=> CO(2) + 2 NH4(+) | intracellular | 3.5.1.5 | H681_21780 or H681_21790 or H681_21795 | -
MNXR5248_i: (S)-ureidoglycolate amidohydrolase (decarboxylating) | 2 H(+) + H2O + (-)-ureidoglycolate <=> CO(2) + 2 NH4(+) + glyoxylate | intracellular | 3.5.3.19 | H681_15420 | -
MNXR1064_i: ATP:carbamate phosphotransferase | 2 H(+) + carbamoyl phosphate(2-) + ADP <=> CO(2) + NH4(+) + ATP | intracellular | 2.7.2.2 | H681_23330 | -
MNXR55861_i: ATP:D-ribose-5-phosphate diphosphotransferase | H(+) + AMP + 5-phosphoribosyl diphosphate <=> ATP + D-ribose 5-phosphate | intracellular | 2.7.6.1 | H681_20660 | -
MNXR55844_i: D-Ribose 1,5-phosphomutase | alpha-D-ribose 1-phosphate(2-) <=> D-ribose 5-phosphate | intracellular | 5.4.2.2, 5.4.2.7 | H681_24190 | -
MNXR55044_i: AMP phosphoribohydrolase | adenine + D-ribose 5-phosphate <=> AMP + H2O | intracellular | 3.2.2.4 | H681_03535 | -
MNXR54983_i: ADP-ribose ribophosphohydrolase | H2O + ADP-D-ribose <=> 2 H(+) + AMP + D-ribose 5-phosphate | intracellular | 3.6.1.-, 3.6.1.13, 3.6.1.21, 3.6.1.53 | H681_22295 or H681_01590 | -
MNXR4425_i: 1-(5-Phosphoribosyl)-5-amino-4-carboxyimidazole:L-aspartate ligase (ADP-forming) | H(+) + (2S)-2-[5-amino-1-(5-O-phosphonato-beta-D-ribosyl)imidazole-4-carboxamido]succinate + ADP + phosphate <=> ATP + L-aspartate(1-) + 5-amino-1-(5-phosphonato-D-ribosyl)imidazole-4-carboxylate | intracellular | 6.3.2.6 | H681_17705 | -
MNXR591_i: 5-carboxyamino-1-(5-phospho-D-ribosyl)imidazole carboxymutase | 5-amino-1-(5-phosphonato-D-ribosyl)imidazole-4-carboxylate <=> 5-carboxylatoamino-1-(5-O-phosphonato-D-ribosyl)imidazole(3-) | intracellular | 5.4.99.18 | H681_24460 | -
MNXR883_i: ATP:ADP phosphatransferase | ATP + ADP <=> ATP + ADP | intracellular | 2.4.2.12, 2.7.4.6, 3.6.4.10 | H681_18900 or H681_09485 or H681_20345 | -
MNXR479_i: ATP:AMP phosphotransferase | AMP + ATP <=> 2 ADP | intracellular | 2.7.4.3 | H681_18400 | -
MNXR55766_i: ATP:IDP phosphotransferase | H(+) + ATP + IDP <=> ITP(3-) + ADP | intracellular | 2.7.4.6 | H681_18900 | -
MNXR8375_i: 5-hydroxyisourate amidohydrolase | H(+) + 5-hydroxy-2-oxo-4-ureido-2,5-dihydro-1H-imidazole-5-carboxylate <=> 5-hydroxyisouric acid + H2O | intracellular | 3.5.2.17 | H681_15405 | -
MNXR55609_i: guanosine 3'-diphosphate 5'-triphosphate 5'-phosphohydrolase | 2 H(+) + guanosine 3',5'-bis(diphosphate) + phosphate <=> H(+) + guanosine 3'-diphosphate 5'-triphosphate + H2O | intracellular | 3.6.1.11, 3.6.1.40 | H681_01370 | -
MNXR55610_i: ATP:GTP 3'-diphosphotransferase | H(+) + AMP + guanosine 3'-diphosphate 5'-triphosphate <=> ATP + GTP | intracellular | 2.7.6.5 | H681_07910 | -
MNXR734_i: P1,P4-bis(5'-adenosyl)-tetraphosphate nucleotidebisphosphohydrolase | 2 H(+) + 2 ADP <=> P(1),P(4)-bis(5'-adenosyl) tetraphosphate(4-) + H2O | intracellular | 3.6.1.41 | H681_02480 | -
MNXR892_i: ATP phosphohydrolase | H2O + ATP <=> H(+) + ADP + phosphate | intracellular | 3.6.3.6 | H681_07915 | -
MNXR55758_i: ATP:dIDP phosphotransferase | dIDP + ATP <=> dITP + ADP | intracellular | 2.7.4.6 | H681_18900 | -
MNXR486_i: ATP:adenosine 5'-phosphotransferase | H(+) + AMP + ADP <=> adenosine + ATP | intracellular | 2.7.1.20, 2.7.1.74 | H681_07710 or H681_10525 | -
MNXR3880_i: Adenosine 5'-monophosphate phosphohydrolase | adenosine + phosphate <=> AMP + H2O | intracellular | 3.1.3.1, 3.1.3.2, 3.1.3.31, 3.1.3.5, 3.1.3.6, 3.6.1.11, 3.6.1.5, 3.6.1.9 | H681_07710 or H681_10525 | -